One subsystem of Empty model structure (qLSLab/integrate), a genome-scale metabolic model of an organism or community that the file does not name: 5 reactions and 11 genes.
The model file names no subsystems; reactions are grouped by the subsystem or pathway that their identifiers have in BiGG, VMH, KEGG or MetaCyc, so a group may be only a fragment of its pathway.

reaction | equation | compartment | EC | gene rule | PMID
PRPS1 | ATPc + ribose5phosphatec => AMPc + Hc + PRPPc | cytosol | 2.7.6.1 | G_ENSG00000101911 or G_ENSG00000147224 or G_ENSG00000229937 | -
HISD | histidinec => NH3c + urcanc | cytosol | 4.3.1.3 | G_ENSG00000084110 | -
Urocanase | H2Oc + urcanc => 4izpc | cytosol | 4.2.1.49 | G_ENSG00000103375 or G_ENSG00000135517 or G_ENSG00000161798 or G_ENSG00000167580 or G_ENSG00000171885 or G_ENSG00000240583 | -
Imidazolonepropionase | 4izpc + H2Oc => forgluc + Hc | cytosol | 3.5.2, 3.5.2.7 | G_ENSG00000139344 | -
Formimidoyltransferase cyclodeaminase | forgluc + H2Oc + THFc => 5forthfc + glutamatec | cytosol | 2.1.2.5, 4.3.1.4 | - | -

Genes: G_ENSG00000101911, G_ENSG00000147224, G_ENSG00000229937, G_ENSG00000084110, G_ENSG00000103375, G_ENSG00000135517, G_ENSG00000161798, G_ENSG00000167580, G_ENSG00000171885, G_ENSG00000240583, G_ENSG00000139344

Subsystem: Histidine metabolism